Transport reactions in Homo sapiens (part 16 of 27)
Subsystem of ecModel_batch (SysBioChalmers/EnzymeConstrained_humanModels), a genome-scale metabolic model of Homo sapiens. It holds 5462 reactions and 575 genes.

reaction | equation | compartment | EC | gene rule | PMID
ATPaselNo19: V-Type ATPase, H+ Transporting, Lysosomal (No19) | pmet_ATPasel [cytosol] + 7.1225e-07 prot_Q96LB4 [extracellular] -> ADP [cytosol] + H+ [lysosome] + Pi [cytosol] | several | - | ENSG00000230900 | -
ATPaselNo20: V-Type ATPase, H+ Transporting, Lysosomal (No20) | pmet_ATPasel [cytosol] + 7.1225e-07 prot_P15313 [extracellular] + 7.1225e-07 prot_P38606 [extracellular] + 7.1225e-07 prot_Q16864 [extracellular] + 7.1225e-07 prot_Q9UI12 [extracellular] + 7.1225e-07 prot_Q9Y5K8 [extracellular] + 7.1225e-07 prot_P21283 [extracellular] + 7.1225e-07 prot_P36543 [extracellular] + 7.1225e-07 prot_Q96LB4 [extracellular] -> ADP [cytosol] + H+ [lysosome] + Pi [cytosol] | several | - | ENSG00000234668 | -
ATPaselNo21: V-Type ATPase, H+ Transporting, Lysosomal (No21) | pmet_ATPasel [cytosol] + 7.1225e-07 prot_P38606 [extracellular] + 7.1225e-07 prot_Q16864 [extracellular] + 7.1225e-07 prot_Q8NEY4 [extracellular] + 7.1225e-07 prot_Q96A05 [extracellular] + 7.1225e-07 prot_Q9UI12 [extracellular] + 7.1225e-07 prot_Q9Y5K8 [extracellular] + 7.1225e-07 prot_P21281 [extracellular] + 7.1225e-07 prot_Q96LB4 [extracellular] -> ADP [cytosol] + H+ [lysosome] + Pi [cytosol] | several | - | ENSG00000234920 and ATP6V1H and ATP6V1D and ATP6V1A and ATP6V1F and ATP6V1B2 and ATP6V1C1 and ATP6V1E2 | -
ATPaselNo22: V-Type ATPase, H+ Transporting, Lysosomal (No22) | pmet_ATPasel [cytosol] + 7.1225e-07 prot_P15313 [extracellular] + 7.1225e-07 prot_P38606 [extracellular] + 7.1225e-07 prot_Q16864 [extracellular] + 7.1225e-07 prot_Q8NEY4 [extracellular] + 7.1225e-07 prot_Q9UI12 [extracellular] + 7.1225e-07 prot_Q9Y5K8 [extracellular] + 7.1225e-07 prot_P36543 [extracellular] + 7.1225e-07 prot_O95670 [extracellular] -> ADP [cytosol] + H+ [lysosome] + Pi [cytosol] | several | - | ENSG00000206445 | -
ATPaselNo23: V-Type ATPase, H+ Transporting, Lysosomal (No23) | pmet_ATPasel [cytosol] + 7.1225e-07 prot_P15313 [extracellular] + 7.1225e-07 prot_P38606 [extracellular] + 7.1225e-07 prot_Q16864 [extracellular] + 7.1225e-07 prot_Q8NEY4 [extracellular] + 7.1225e-07 prot_Q96A05 [extracellular] + 7.1225e-07 prot_Q9UI12 [extracellular] + 7.1225e-07 prot_Q9Y5K8 [extracellular] + 7.1225e-07 prot_O95670 [extracellular] -> ADP [cytosol] + H+ [lysosome] + Pi [cytosol] | several | - | ATP6V1G2 | -
ATPaselNo24: V-Type ATPase, H+ Transporting, Lysosomal (No24) | pmet_ATPasel [cytosol] + 7.1225e-07 prot_P15313 [extracellular] + 7.1225e-07 prot_P38606 [extracellular] + 7.1225e-07 prot_Q16864 [extracellular] + 7.1225e-07 prot_Q9UI12 [extracellular] + 7.1225e-07 prot_Q9Y5K8 [extracellular] + 7.1225e-07 prot_P21283 [extracellular] + 7.1225e-07 prot_P36543 [extracellular] + 7.1225e-07 prot_O95670 [extracellular] -> ADP [cytosol] + H+ [lysosome] + Pi [cytosol] | several | - | ENSG00000226850 | -
ATPaselNo25: V-Type ATPase, H+ Transporting, Lysosomal (No25) | pmet_ATPasel [cytosol] + 7.1225e-07 prot_P38606 [extracellular] + 7.1225e-07 prot_Q16864 [extracellular] + 7.1225e-07 prot_Q96A05 [extracellular] + 7.1225e-07 prot_Q9UI12 [extracellular] + 7.1225e-07 prot_Q9Y5K8 [extracellular] + 7.1225e-07 prot_P21283 [extracellular] + 7.1225e-07 prot_P21281 [extracellular] + 7.1225e-07 prot_Q96LB4 [extracellular] -> ADP [cytosol] + H+ [lysosome] + Pi [cytosol] | several | - | ENSG00000227587 | -
ATPaselNo26: V-Type ATPase, H+ Transporting, Lysosomal (No26) | pmet_ATPasel [cytosol] + 7.1225e-07 prot_P38606 [extracellular] + 7.1225e-07 prot_Q16864 [extracellular] + 7.1225e-07 prot_Q9UI12 [extracellular] + 7.1225e-07 prot_Q9Y5K8 [extracellular] + 7.1225e-07 prot_P21283 [extracellular] + 7.1225e-07 prot_P36543 [extracellular] + 7.1225e-07 prot_P21281 [extracellular] + 7.1225e-07 prot_Q96LB4 [extracellular] -> ADP [cytosol] + H+ [lysosome] + Pi [cytosol] | several | - | ENSG00000230900 | -
ATPaselNo27: V-Type ATPase, H+ Transporting, Lysosomal (No27) | pmet_ATPasel [cytosol] + 7.1225e-07 prot_P15313 [extracellular] + 7.1225e-07 prot_P38606 [extracellular] + 7.1225e-07 prot_Q16864 [extracellular] + 7.1225e-07 prot_Q96A05 [extracellular] + 7.1225e-07 prot_Q9UI12 [extracellular] + 7.1225e-07 prot_Q9Y5K8 [extracellular] + 7.1225e-07 prot_P21283 [extracellular] + 7.1225e-07 prot_O95670 [extracellular] -> ADP [cytosol] + H+ [lysosome] + Pi [cytosol] | several | - | ENSG00000234668 | -
ATPaselNo28: V-Type ATPase, H+ Transporting, Lysosomal (No28) | pmet_ATPasel [cytosol] + 7.1225e-07 prot_P15313 [extracellular] + 7.1225e-07 prot_P38606 [extracellular] + 7.1225e-07 prot_Q16864 [extracellular] + 7.1225e-07 prot_Q96A05 [extracellular] + 7.1225e-07 prot_Q9UI12 [extracellular] + 7.1225e-07 prot_Q9Y5K8 [extracellular] + 7.1225e-07 prot_P21283 [extracellular] + 7.1225e-07 prot_Q96LB4 [extracellular] -> ADP [cytosol] + H+ [lysosome] + Pi [cytosol] | several | - | ENSG00000234920 and ATP6V1H and ATP6V1D and ATP6V1A and ATP6V1F and ATP6V1C2 and ATP6V1B2 and ATP6V1E2 | -
ATPaselNo29: V-Type ATPase, H+ Transporting, Lysosomal (No29) | pmet_ATPasel [cytosol] + 7.1225e-07 prot_P38606 [extracellular] + 7.1225e-07 prot_Q16864 [extracellular] + 7.1225e-07 prot_Q8NEY4 [extracellular] + 7.1225e-07 prot_Q9UI12 [extracellular] + 7.1225e-07 prot_Q9Y5K8 [extracellular] + 7.1225e-07 prot_P36543 [extracellular] + 7.1225e-07 prot_P21281 [extracellular] + 7.1225e-07 prot_Q96LB4 [extracellular] -> ADP [cytosol] + H+ [lysosome] + Pi [cytosol] | several | - | ENSG00000206445 | -
ATPaselNo30: V-Type ATPase, H+ Transporting, Lysosomal (No30) | pmet_ATPasel [cytosol] + 7.1225e-07 prot_P38606 [extracellular] + 7.1225e-07 prot_Q16864 [extracellular] + 7.1225e-07 prot_Q8NEY4 [extracellular] + 7.1225e-07 prot_Q9UI12 [extracellular] + 7.1225e-07 prot_Q9Y5K8 [extracellular] + 7.1225e-07 prot_P36543 [extracellular] + 7.1225e-07 prot_P21281 [extracellular] + 7.1225e-07 prot_O95670 [extracellular] -> ADP [cytosol] + H+ [lysosome] + Pi [cytosol] | several | - | ATP6V1G2 | -
ATPaselNo31: V-Type ATPase, H+ Transporting, Lysosomal (No31) | pmet_ATPasel [cytosol] + 7.1225e-07 prot_P15313 [extracellular] + 7.1225e-07 prot_P38606 [extracellular] + 7.1225e-07 prot_Q16864 [extracellular] + 7.1225e-07 prot_Q8NEY4 [extracellular] + 7.1225e-07 prot_Q9UI12 [extracellular] + 7.1225e-07 prot_Q9Y5K8 [extracellular] + 7.1225e-07 prot_P36543 [extracellular] + 7.1225e-07 prot_Q96LB4 [extracellular] -> ADP [cytosol] + H+ [lysosome] + Pi [cytosol] | several | - | ENSG00000226850 | -
ATPaselNo32: V-Type ATPase, H+ Transporting, Lysosomal (No32) | pmet_ATPasel [cytosol] + 7.1225e-07 prot_P15313 [extracellular] + 7.1225e-07 prot_P38606 [extracellular] + 7.1225e-07 prot_Q16864 [extracellular] + 7.1225e-07 prot_Q8NEY4 [extracellular] + 7.1225e-07 prot_Q96A05 [extracellular] + 7.1225e-07 prot_Q9UI12 [extracellular] + 7.1225e-07 prot_Q9Y5K8 [extracellular] + 7.1225e-07 prot_Q96LB4 [extracellular] -> ADP [cytosol] + H+ [lysosome] + Pi [cytosol] | several | - | ENSG00000227587 | -
ATPaselNo33: V-Type ATPase, H+ Transporting, Lysosomal (No33) | pmet_ATPasel [cytosol] + 7.1225e-07 prot_O75348 [extracellular] + 7.1225e-07 prot_P38606 [extracellular] + 7.1225e-07 prot_Q16864 [extracellular] + 7.1225e-07 prot_Q9UI12 [extracellular] + 7.1225e-07 prot_Q9Y5K8 [extracellular] + 7.1225e-07 prot_P21283 [extracellular] + 7.1225e-07 prot_P36543 [extracellular] + 7.1225e-07 prot_P21281 [extracellular] -> ADP [cytosol] + H+ [lysosome] + Pi [cytosol] | several | - | ENSG00000230900 | -
arm_NaKt: Na+/K+ Exchanging ATPase (arm) | ATP [cytosol] + H2O [cytosol] + K+ [extracellular] + Na+ [cytosol] -> pmet_NaKt [cytosol] | several | - | (ATP1A3 and ATP1B1) or (ATP1B1 and ATP1A1) or (ATP1B4 and ATP1A1) or (ATP1B4 and ATP1A4) or (ATP1A2 and ATP1B1) or (ATP1A2 and ATP1B4) or (ATP1B3 and ATP1A1) or (ATP1A4 and ATP1B1) or (ATP1A3 and ATP1B2) or (ATP1B2 and ATP1A1) or (ATP1A2 and ATP1B2) | -
NaKtNo1: Na+/K+ Exchanging ATPase (No1) | 9.2593e-05 prot_P05026 [extracellular] + 9.2593e-05 prot_P13637 [extracellular] + pmet_NaKt [cytosol] -> ADP [cytosol] + H+ [cytosol] + K+ [cytosol] + Na+ [extracellular] + Pi [cytosol] | several | - | ATP1A3 and ATP1B1 | -
NaKtNo2: Na+/K+ Exchanging ATPase (No2) | 9.2593e-05 prot_P05023 [extracellular] + 9.2593e-05 prot_P05026 [extracellular] + pmet_NaKt [cytosol] -> ADP [cytosol] + H+ [cytosol] + K+ [cytosol] + Na+ [extracellular] + Pi [cytosol] | several | - | ATP1B1 and ATP1A1 | -
NaKtNo3: Na+/K+ Exchanging ATPase (No3) | 9.2593e-05 prot_P05023 [extracellular] + 9.2593e-05 prot_Q9UN42 [extracellular] + pmet_NaKt [cytosol] -> ADP [cytosol] + H+ [cytosol] + K+ [cytosol] + Na+ [extracellular] + Pi [cytosol] | several | - | ATP1B4 and ATP1A1 | -
NaKtNo4: Na+/K+ Exchanging ATPase (No4) | 9.2593e-05 prot_Q9UN42 [extracellular] + 9.2593e-05 prot_Q13733 [extracellular] + pmet_NaKt [cytosol] -> ADP [cytosol] + H+ [cytosol] + K+ [cytosol] + Na+ [extracellular] + Pi [cytosol] | several | - | ATP1B4 and ATP1A4 | -
NaKtNo5: Na+/K+ Exchanging ATPase (No5) | 9.2593e-05 prot_P50993 [extracellular] + 9.2593e-05 prot_P05026 [extracellular] + pmet_NaKt [cytosol] -> ADP [cytosol] + H+ [cytosol] + K+ [cytosol] + Na+ [extracellular] + Pi [cytosol] | several | - | ATP1A2 and ATP1B1 | -
NaKtNo6: Na+/K+ Exchanging ATPase (No6) | 9.2593e-05 prot_Q9UN42 [extracellular] + 9.2593e-05 prot_P50993 [extracellular] + pmet_NaKt [cytosol] -> ADP [cytosol] + H+ [cytosol] + K+ [cytosol] + Na+ [extracellular] + Pi [cytosol] | several | - | ATP1A2 and ATP1B4 | -
NaKtNo7: Na+/K+ Exchanging ATPase (No7) | 9.2593e-05 prot_P05023 [extracellular] + 9.2593e-05 prot_P54709 [extracellular] + pmet_NaKt [cytosol] -> ADP [cytosol] + H+ [cytosol] + K+ [cytosol] + Na+ [extracellular] + Pi [cytosol] | several | - | ATP1B3 and ATP1A1 | -
NaKtNo8: Na+/K+ Exchanging ATPase (No8) | 9.2593e-05 prot_P05026 [extracellular] + 9.2593e-05 prot_Q13733 [extracellular] + pmet_NaKt [cytosol] -> ADP [cytosol] + H+ [cytosol] + K+ [cytosol] + Na+ [extracellular] + Pi [cytosol] | several | - | ATP1A4 and ATP1B1 | -
NaKtNo9: Na+/K+ Exchanging ATPase (No9) | 9.2593e-05 prot_P14415 [extracellular] + 9.2593e-05 prot_P13637 [extracellular] + pmet_NaKt [cytosol] -> ADP [cytosol] + H+ [cytosol] + K+ [cytosol] + Na+ [extracellular] + Pi [cytosol] | several | - | ATP1A3 and ATP1B2 | -
NaKtNo10: Na+/K+ Exchanging ATPase (No10) | 9.2593e-05 prot_P05023 [extracellular] + 9.2593e-05 prot_P14415 [extracellular] + pmet_NaKt [cytosol] -> ADP [cytosol] + H+ [cytosol] + K+ [cytosol] + Na+ [extracellular] + Pi [cytosol] | several | - | ATP1B2 and ATP1A1 | -
NaKtNo11: Na+/K+ Exchanging ATPase (No11) | 9.2593e-05 prot_P50993 [extracellular] + 9.2593e-05 prot_P14415 [extracellular] + pmet_NaKt [cytosol] -> ADP [cytosol] + H+ [cytosol] + K+ [cytosol] + Na+ [extracellular] + Pi [cytosol] | several | - | ATP1A2 and ATP1B2 | -
arm_PSFLIPm: Phosphatidylserine Flippase (arm) | ATP + H2O + PS-LD pool -> pmet_PSFLIPm | cytosol | - | ATP8A1 or ATP10A | -
PSFLIPmNo1: Phosphatidylserine Flippase (No1) | 2.1786e-06 prot_Q9Y2Q0 [extracellular] + pmet_PSFLIPm [cytosol] -> ADP [cytosol] + H+ [cytosol] + Pi [cytosol] + PS-LD pool [mitochondria] | several | - | ATP8A1 | -
PSFLIPmNo2: Phosphatidylserine Flippase (No2) | 2.1786e-06 prot_O60312 [extracellular] + pmet_PSFLIPm [cytosol] -> ADP [cytosol] + H+ [cytosol] + Pi [cytosol] + PS-LD pool [mitochondria] | several | - | ATP10A | -
arm_FMNALKPle: Acid Phosphatase (FMN), Extracellular (arm) | H2O + FMN -> pmet_FMNALKPle | extracellular | - | ACP1 or ALPI | -
FMNALKPleNo1: Acid Phosphatase (FMN), Extracellular (No1) | 1.0767e-06 prot_P24666 + pmet_FMNALKPle -> Pi + riboflavin | extracellular | - | ACP1 | -
RIBFLVt3: Riboflavin Transport (ATP Dependent) | ATP [cytosol] + H2O [cytosol] + riboflavin [extracellular] -> ADP [cytosol] + H+ [cytosol] + Pi [cytosol] + riboflavin [cytosol] | several | - | SLC52A3 | -
RIBFLVte: Secretion of Riboflavin | ATP [cytosol] + H2O [cytosol] + riboflavin [cytosol] -> ADP [cytosol] + H+ [cytosol] + Pi [cytosol] + riboflavin [extracellular] | several | - | SLC52A1 or SLC52A2 or ENSG00000285112 | -
FMNALKPleNo2: Acid Phosphatase (FMN), Extracellular (No2) | 2.8607e-07 prot_P09923 + pmet_FMNALKPle -> Pi + riboflavin | extracellular | - | ALPI | -
RTOTAL2FATPcNo1: Uptake of Rtotal2  (No1) | ATP [cytosol] + CoA [cytosol] + R Total 2 Position [extracellular] + 4.6296e-05 prot_Q6P1M0 [extracellular] -> AMP [cytosol] + PPi [cytosol] + R Total 2 Coenzyme A [cytosol] | several | - | SLC27A4 | -
RTOTAL3FATPcNo1: Uptake of Rtotal3  (No1) | ATP [cytosol] + CoA [cytosol] + R Total 3 Position [extracellular] + 4.6296e-05 prot_Q6P1M0 [extracellular] -> AMP [cytosol] + PPi [cytosol] + R Total 3 Coenzyme A [cytosol] | several | - | SLC27A4 | -
arm_AK2LGCHOLABCt: 1-Alkyl 2-Acylglycerol 3-Phosphocholine Transport (arm) | 1-alkyl-2-lysoglycerol-3-phosphocholine + ATP + H2O -> pmet_AK2LGCHOLABCt | cytosol | - | ABCB4 or ATP8B1 or ATP8B2 or ABCA1 or ATP10A | -
AK2LGCHOLABCtNo1: 1-Alkyl 2-Acylglycerol 3-Phosphocholine Transport (No1) | 9.4162e-05 prot_P21439 [extracellular] + pmet_AK2LGCHOLABCt [cytosol] -> 1-alkyl-2-lysoglycerol-3-phosphocholine [extracellular] + ADP [cytosol] + H+ [cytosol] + Pi [cytosol] | several | - | ABCB4 | -
AK2LGCHOLABCtNo2: 1-Alkyl 2-Acylglycerol 3-Phosphocholine Transport (No2) | pmet_AK2LGCHOLABCt [cytosol] + 2.1786e-06 prot_O43520 [extracellular] -> 1-alkyl-2-lysoglycerol-3-phosphocholine [extracellular] + ADP [cytosol] + H+ [cytosol] + Pi [cytosol] | several | - | ATP8B1 | -
AK2LGCHOLABCtNo3: 1-Alkyl 2-Acylglycerol 3-Phosphocholine Transport (No3) | pmet_AK2LGCHOLABCt [cytosol] + 2.1786e-06 prot_P98198 [extracellular] -> 1-alkyl-2-lysoglycerol-3-phosphocholine [extracellular] + ADP [cytosol] + H+ [cytosol] + Pi [cytosol] | several | - | ATP8B2 | -
AK2LGCHOLABCtNo4: 1-Alkyl 2-Acylglycerol 3-Phosphocholine Transport (No4) | 9.4162e-05 prot_O95477 [extracellular] + pmet_AK2LGCHOLABCt [cytosol] -> 1-alkyl-2-lysoglycerol-3-phosphocholine [extracellular] + ADP [cytosol] + H+ [cytosol] + Pi [cytosol] | several | - | ABCA1 | -
AK2LGCHOLABCtNo5: 1-Alkyl 2-Acylglycerol 3-Phosphocholine Transport (No5) | 2.1786e-06 prot_O60312 [extracellular] + pmet_AK2LGCHOLABCt [cytosol] -> 1-alkyl-2-lysoglycerol-3-phosphocholine [extracellular] + ADP [cytosol] + H+ [cytosol] + Pi [cytosol] | several | - | ATP10A | -
arm_CE2537ABCt: Transport of 15-Hydroxy- (8Z, 11Z, 13E)-Eicosatrienoate, Active (arm) | ATP [cytosol] + H2O [cytosol] + 15(S)-HETrE [extracellular] -> pmet_CE2537ABCt [cytosol] | several | - | SLC27A5 or SLC27A6 or SLC27A1 or SLC27A2 or SLC27A3 or SLC27A4 or ENSG00000263163 | -
CE2537ABCtNo1: Transport of 15-Hydroxy- (8Z, 11Z, 13E)-Eicosatrienoate, Active (No1) | 0.00017815 prot_Q9Y2P5 [extracellular] + pmet_CE2537ABCt [cytosol] -> 15(S)-HETrE [cytosol] + ADP [cytosol] + H+ [cytosol] + Pi [cytosol] | several | - | SLC27A5 | -
CE2537ABCtNo2: Transport of 15-Hydroxy- (8Z, 11Z, 13E)-Eicosatrienoate, Active (No2) | 0.0095785 prot_Q9Y2P4 [extracellular] + pmet_CE2537ABCt [cytosol] -> 15(S)-HETrE [cytosol] + ADP [cytosol] + H+ [cytosol] + Pi [cytosol] | several | - | SLC27A6 | -
CE2537ABCtNo3: Transport of 15-Hydroxy- (8Z, 11Z, 13E)-Eicosatrienoate, Active (No3) | 4.6296e-05 prot_Q6PCB7 [extracellular] + pmet_CE2537ABCt [cytosol] -> 15(S)-HETrE [cytosol] + ADP [cytosol] + H+ [cytosol] + Pi [cytosol] | several | - | SLC27A1 | -
CE2537ABCtNo4: Transport of 15-Hydroxy- (8Z, 11Z, 13E)-Eicosatrienoate, Active (No4) | 0.0095785 prot_O14975 [extracellular] + pmet_CE2537ABCt [cytosol] -> 15(S)-HETrE [cytosol] + ADP [cytosol] + H+ [cytosol] + Pi [cytosol] | several | - | SLC27A2 | -
CE2537ABCtNo5: Transport of 15-Hydroxy- (8Z, 11Z, 13E)-Eicosatrienoate, Active (No5) | 4.6296e-05 prot_Q5K4L6 [extracellular] + pmet_CE2537ABCt [cytosol] -> 15(S)-HETrE [cytosol] + ADP [cytosol] + H+ [cytosol] + Pi [cytosol] | several | - | SLC27A3 | -
CE2537ABCtNo6: Transport of 15-Hydroxy- (8Z, 11Z, 13E)-Eicosatrienoate, Active (No6) | 4.6296e-05 prot_Q6P1M0 [extracellular] + pmet_CE2537ABCt [cytosol] -> 15(S)-HETrE [cytosol] + ADP [cytosol] + H+ [cytosol] + Pi [cytosol] | several | - | SLC27A4 | -
arm_PAFABCt: Transport of 1-Alkyl 2-Acteylglycerol 3-Phosphocholine  (arm) | 2-acetyl-1-alkyl-sn-glycero-3-phosphocholine + ATP + H2O -> pmet_PAFABCt | cytosol | - | ABCB4 or ATP8B1 or ATP8B2 or ABCA1 or ATP10A | -
PAFABCtNo1: Transport of 1-Alkyl 2-Acteylglycerol 3-Phosphocholine  (No1) | 9.4162e-05 prot_P21439 [extracellular] + pmet_PAFABCt [cytosol] -> 2-acetyl-1-alkyl-sn-glycero-3-phosphocholine [extracellular] + ADP [cytosol] + H+ [cytosol] + Pi [cytosol] | several | - | ABCB4 | -
PAFABCtNo2: Transport of 1-Alkyl 2-Acteylglycerol 3-Phosphocholine  (No2) | 2.1786e-06 prot_O43520 [extracellular] + pmet_PAFABCt [cytosol] -> 2-acetyl-1-alkyl-sn-glycero-3-phosphocholine [extracellular] + ADP [cytosol] + H+ [cytosol] + Pi [cytosol] | several | - | ATP8B1 | -
PAFABCtNo3: Transport of 1-Alkyl 2-Acteylglycerol 3-Phosphocholine  (No3) | 2.1786e-06 prot_P98198 [extracellular] + pmet_PAFABCt [cytosol] -> 2-acetyl-1-alkyl-sn-glycero-3-phosphocholine [extracellular] + ADP [cytosol] + H+ [cytosol] + Pi [cytosol] | several | - | ATP8B2 | -
PAFABCtNo4: Transport of 1-Alkyl 2-Acteylglycerol 3-Phosphocholine  (No4) | 9.4162e-05 prot_O95477 [extracellular] + pmet_PAFABCt [cytosol] -> 2-acetyl-1-alkyl-sn-glycero-3-phosphocholine [extracellular] + ADP [cytosol] + H+ [cytosol] + Pi [cytosol] | several | - | ABCA1 | -
PAFABCtNo5: Transport of 1-Alkyl 2-Acteylglycerol 3-Phosphocholine  (No5) | 2.1786e-06 prot_O60312 [extracellular] + pmet_PAFABCt [cytosol] -> 2-acetyl-1-alkyl-sn-glycero-3-phosphocholine [extracellular] + ADP [cytosol] + H+ [cytosol] + Pi [cytosol] | several | - | ATP10A | -
arm_SPHMYLN_HsATPte: Extracellular Transport of Sphingomyeline, Active Transport (arm) | ATP + H2O + SM pool -> pmet_SPHMYLN_HsATPte | cytosol | - | ABCB1 or ABCC1 or ENSG00000278183 | -
SPHMYLN_HsATPteNo1: Extracellular Transport of Sphingomyeline, Active Transport (No1) | 9.4162e-05 prot_P08183 [extracellular] + pmet_SPHMYLN_HsATPte [cytosol] -> ADP [cytosol] + H+ [cytosol] + Pi [cytosol] + SM pool [extracellular] | several | - | ABCB1 | -
SPHMYLN_HsATPteNo2: Extracellular Transport of Sphingomyeline, Active Transport (No2) | 9.4162e-05 prot_P33527 [extracellular] + pmet_SPHMYLN_HsATPte [cytosol] -> ADP [cytosol] + H+ [cytosol] + Pi [cytosol] + SM pool [extracellular] | several | - | ABCC1 | -
ANDRSTNDNteNo1: Transport of Androst-4-Ene-3, 17-Dione, Extracellular (No1) | 4-androstene-3,17-dione [cytosol] + ATP [cytosol] + H2O [cytosol] + 9.4162e-05 prot_P08183 [extracellular] -> ADP [cytosol] + H+ [cytosol] + Pi [cytosol] + 4-androstene-3,17-dione [extracellular] | several | - | ABCB1 | -
ANDRSTANDRteNo1: Transport of 5Alpha-Androstane-3, 17-Dione, Extracellular (No1) | 5alpha-androstane-3,17-dione [cytosol] + ATP [cytosol] + H2O [cytosol] + 9.4162e-05 prot_P08183 [extracellular] -> ADP [cytosol] + H+ [cytosol] + Pi [cytosol] + 5alpha-androstane-3,17-dione [extracellular] | several | - | ABCB1 | -
CE2209teNo1: Transport of 5Alpha-Androstane-3Alpha, 17Beta-Diol, Extracellular (No1) | 5alpha-androstane-3alpha,17beta-diol [cytosol] + ATP [cytosol] + H2O [cytosol] + 9.4162e-05 prot_P08183 [extracellular] -> ADP [cytosol] + H+ [cytosol] + Pi [cytosol] + 5alpha-androstane-3alpha,17beta-diol [extracellular] | several | - | ABCB1 | -
C05301teNo1: Transport of 2-Hydroxyestradiol-17Beta, Extracellular (No1) | 2-hydroxyestradiol-17beta [cytosol] + ATP [cytosol] + H2O [cytosol] + 9.4162e-05 prot_P08183 [extracellular] -> ADP [cytosol] + H+ [cytosol] + Pi [cytosol] + 2-hydroxyestradiol-17beta [extracellular] | several | - | ABCB1 | -
C05299teNo1: Transport of 2-Methoxyestrone, Extracellular (No1) | 2-methoxyestrone [cytosol] + ATP [cytosol] + H2O [cytosol] + 9.4162e-05 prot_P08183 [extracellular] -> ADP [cytosol] + H+ [cytosol] + Pi [cytosol] + 2-methoxyestrone [extracellular] | several | - | ABCB1 | -
C05302teNo1: Transport of 2-Methoxyestradiol-17Beta, Extracellular (No1) | 2-methoxyestradiol-17beta [cytosol] + ATP [cytosol] + H2O [cytosol] + 9.4162e-05 prot_P08183 [extracellular] -> ADP [cytosol] + H+ [cytosol] + Pi [cytosol] + 2-methoxyestradiol-17beta [extracellular] | several | - | ABCB1 | -
CE5072teNo1: Transport of 21-Hydroxyallopregnanolone, Extracellular (No1) | 21-hydroxyallopregnanolone [cytosol] + ATP [cytosol] + H2O [cytosol] + 9.4162e-05 prot_P08183 [extracellular] -> ADP [cytosol] + H+ [cytosol] + Pi [cytosol] + 21-hydroxyallopregnanolone [extracellular] | several | - | ABCB1 | -
11DOCRTSLteNo1: Transport of 11-Deoxycortisol, Extracellular (No1) | 11-deoxycortisol [cytosol] + ATP [cytosol] + H2O [cytosol] + 9.4162e-05 prot_P08183 [extracellular] -> ADP [cytosol] + H+ [cytosol] + Pi [cytosol] + 11-deoxycortisol [extracellular] | several | - | ABCB1 | -
11DOCRTSTRNteNo1: Transport of 11-Deoxycorticosterone, Extracellular (No1) | 11-deoxycorticosterone [cytosol] + ATP [cytosol] + H2O [cytosol] + 9.4162e-05 prot_P08183 [extracellular] -> ADP [cytosol] + H+ [cytosol] + Pi [cytosol] + 11-deoxycorticosterone [extracellular] | several | - | ABCB1 | -
CE2211teNo1: Transport of Allopregnanolone, Extracellular (No1) | allopregnanolone [cytosol] + ATP [cytosol] + H2O [cytosol] + 9.4162e-05 prot_P08183 [extracellular] -> ADP [cytosol] + H+ [cytosol] + Pi [cytosol] + allopregnanolone [extracellular] | several | - | ABCB1 | -
17AHPRGSTRNteNo1: Transport of 17Alpha-Hydroxyprogesterone, Extracellular (No1) | 17alpha-hydroxyprogesterone [cytosol] + ATP [cytosol] + H2O [cytosol] + 9.4162e-05 prot_P08183 [extracellular] -> ADP [cytosol] + H+ [cytosol] + Pi [cytosol] + 17alpha-hydroxyprogesterone [extracellular] | several | - | ABCB1 | -
17AHPRGNLONEteNo1: Transport of 17Alpha-Hydroxypregnenolone, Extracellular (No1) | 17alpha-hydroxypregnenolone [cytosol] + ATP [cytosol] + H2O [cytosol] + 9.4162e-05 prot_P08183 [extracellular] -> ADP [cytosol] + H+ [cytosol] + Pi [cytosol] + 17alpha-hydroxypregnenolone [extracellular] | several | - | ABCB1 | -
C03681teNo1: Transport of 5Alpha-Pregnane-3, 20-Dione, Extracellular (No1) | 5alpha-pregnane-3,20-dione [cytosol] + ATP [cytosol] + H2O [cytosol] + 9.4162e-05 prot_P08183 [extracellular] -> ADP [cytosol] + H+ [cytosol] + Pi [cytosol] + 5alpha-pregnane-3,20-dione [extracellular] | several | - | ABCB1 | -
CE1352teNo1: Transport of 17Alpha-Hydroxypregnenolone Sulfate, Extracellular (No1) | 17alpha-hydroxypregnenolone sulfate [cytosol] + ATP [cytosol] + H2O [cytosol] + 9.4162e-05 prot_P08183 [extracellular] -> ADP [cytosol] + H+ [cytosol] + Pi [cytosol] + 17alpha-hydroxypregnenolone sulfate [extracellular] | several | - | ABCB1 | -
arm_SELMETHte: Transport in via Sodium Symport into Extracellular Space (arm) | Na+ + selenomethionine -> pmet_SELMETHte | extracellular | - | (CLTRN and SLC6A19) or (ACE2 and SLC6A19) or SLC38A1 or SLC38A2 or SLC22A5 or SLC6A14 | -
SELMETHteNo1: Transport in via Sodium Symport into Extracellular Space (No1) | pmet_SELMETHte [extracellular] + 4.0611e-08 prot_Q695T7 [extracellular] + 4.0611e-08 prot_Q9HBJ8 [extracellular] -> Na+ [cytosol] + selenomethionine [cytosol] | several | - | CLTRN and SLC6A19 | -
SELMETHteNo2: Transport in via Sodium Symport into Extracellular Space (No2) | 4.0611e-08 prot_Q9BYF1 [extracellular] + pmet_SELMETHte [extracellular] + 4.0611e-08 prot_Q695T7 [extracellular] -> Na+ [cytosol] + selenomethionine [cytosol] | several | - | ACE2 and SLC6A19 | -
SELMETHteNo3: Transport in via Sodium Symport into Extracellular Space (No3) | pmet_SELMETHte [extracellular] + 4.0611e-08 prot_Q9H2H9 [extracellular] -> Na+ [cytosol] + selenomethionine [cytosol] | several | - | SLC38A1 | -
SELMETHteNo4: Transport in via Sodium Symport into Extracellular Space (No4) | pmet_SELMETHte [extracellular] + 4.0611e-08 prot_Q96QD8 [extracellular] -> Na+ [cytosol] + selenomethionine [cytosol] | several | - | SLC38A2 | -
SELMETHteNo5: Transport in via Sodium Symport into Extracellular Space (No5) | pmet_SELMETHte [extracellular] + 4.0611e-08 prot_O76082 [extracellular] -> Na+ [cytosol] + selenomethionine [cytosol] | several | - | SLC22A5 | -
SELMETHteNo6: Transport in via Sodium Symport into Extracellular Space (No6) | pmet_SELMETHte [extracellular] + 4.0611e-08 prot_Q9UN76 [extracellular] -> Na+ [cytosol] + selenomethionine [cytosol] | several | - | SLC6A14 | -
arm_HMR_6512_REV: (reversible) (arm) | FAD -> pmet_HMR_6512_REV | extracellular | - | MTREX or PHPT1 or MTMR1 or PLPP1 or TRNT1 or MTMR2 or SGPP1 or MTMR6 or PLPP2 or PLPP3 or SGPP2 or ENSG00000285281 | -
HMR_6512_REVNo1: (reversible) (No1) | 1.2513e-05 prot_P42285 [extracellular] + pmet_HMR_6512_REV [extracellular] -> FAD [cytosol] | several | - | MTREX | -
HMR_6512_REVNo2: (reversible) (No2) | 1.5432e-05 prot_Q9NRX4 [extracellular] + pmet_HMR_6512_REV [extracellular] -> FAD [cytosol] | several | - | PHPT1 | -
HMR_6512_REVNo3: (reversible) (No3) | 2.8607e-07 prot_Q13613 [extracellular] + pmet_HMR_6512_REV [extracellular] -> FAD [cytosol] | several | - | MTMR1 | -
HMR_6512_REVNo4: (reversible) (No4) | 7.8468e-07 prot_O14494 [extracellular] + pmet_HMR_6512_REV [extracellular] -> FAD [cytosol] | several | - | PLPP1 | -
HMR_6512_REVNo5: (reversible) (No5) | 0.0030864 prot_Q96Q11 [extracellular] + pmet_HMR_6512_REV [extracellular] -> FAD [cytosol] | several | - | TRNT1 | -
HMR_6512_REVNo6: (reversible) (No6) | 2.8607e-07 prot_Q13614 [extracellular] + pmet_HMR_6512_REV [extracellular] -> FAD [cytosol] | several | - | MTMR2 | -
HMR_6512_REVNo7: (reversible) (No7) | 2.8607e-07 prot_Q9BX95 [extracellular] + pmet_HMR_6512_REV [extracellular] -> FAD [cytosol] | several | - | SGPP1 | -
HMR_6512_REVNo8: (reversible) (No8) | 2.8607e-07 prot_Q9Y217 [extracellular] + pmet_HMR_6512_REV [extracellular] -> FAD [cytosol] | several | - | MTMR6 | -
HMR_6512_REVNo9: (reversible) (No9) | 7.8468e-07 prot_O43688 [extracellular] + pmet_HMR_6512_REV [extracellular] -> FAD [cytosol] | several | - | PLPP2 | -
HMR_6512_REVNo10: (reversible) (No10) | 7.8468e-07 prot_O14495 [extracellular] + pmet_HMR_6512_REV [extracellular] -> FAD [cytosol] | several | - | PLPP3 | -
HMR_6512_REVNo11: (reversible) (No11) | 2.8607e-07 prot_Q8IWX5 [extracellular] + pmet_HMR_6512_REV [extracellular] -> FAD [cytosol] | several | - | SGPP2 | -
arm_HMR_4843_REV: (reversible) (arm) | GDP [mitochondria] + GTP [cytosol] -> pmet_HMR_4843_REV [mitochondria] | several | - | ALDH3A1 or ALDH3B2 or ALDH1A3 | -
HMR_4843_REVNo1: (reversible) (No1) | 5.2411e-06 prot_P30838 [extracellular] + pmet_HMR_4843_REV [mitochondria] -> GDP [cytosol] + GTP [mitochondria] | several | - | ALDH3A1 | -
HMR_4843_REVNo2: (reversible) (No2) | 5.2411e-06 prot_P48448 [extracellular] + pmet_HMR_4843_REV [mitochondria] -> GDP [cytosol] + GTP [mitochondria] | several | - | ALDH3B2 | -
HMR_4843_REVNo3: (reversible) (No3) | 5.2411e-06 prot_P47895 [extracellular] + pmet_HMR_4843_REV [mitochondria] -> GDP [cytosol] + GTP [mitochondria] | several | - | ALDH1A3 | -
arm_HMR_4908_REV: (reversible) (arm) | ADP [peroxisome] + ATP [cytosol] -> pmet_HMR_4908_REV [peroxisome] | several | - | NME1-NME2 or NME3 or NME4 or NME5 or NME7 or AK9 or NME6 or NME1 or NME2 | -
HMR_4908_REVNo1: (reversible) (No1) | 1.0522e-06 prot_Q13232 [extracellular] + pmet_HMR_4908_REV [peroxisome] -> ADP [cytosol] + ATP [peroxisome] | several | - | NME3 | -
HMR_4908_REVNo2: (reversible) (No2) | 1.0522e-06 prot_O00746 [extracellular] + pmet_HMR_4908_REV [peroxisome] -> ADP [cytosol] + ATP [peroxisome] | several | - | NME4 | -
HMR_4908_REVNo3: (reversible) (No3) | 1.0522e-06 prot_P56597 [extracellular] + pmet_HMR_4908_REV [peroxisome] -> ADP [cytosol] + ATP [peroxisome] | several | - | NME5 | -
HMR_4908_REVNo4: (reversible) (No4) | 1.0522e-06 prot_Q9Y5B8 [extracellular] + pmet_HMR_4908_REV [peroxisome] -> ADP [cytosol] + ATP [peroxisome] | several | - | NME7 | -
HMR_4908_REVNo5: (reversible) (No5) | 1.0522e-06 prot_Q5TCS8 [extracellular] + pmet_HMR_4908_REV [peroxisome] -> ADP [cytosol] + ATP [peroxisome] | several | - | AK9 | -
HMR_4908_REVNo6: (reversible) (No6) | 1.0522e-06 prot_O75414 [extracellular] + pmet_HMR_4908_REV [peroxisome] -> ADP [cytosol] + ATP [peroxisome] | several | - | NME6 | -
HMR_4908_REVNo7: (reversible) (No7) | 1.0522e-06 prot_P15531 [extracellular] + pmet_HMR_4908_REV [peroxisome] -> ADP [cytosol] + ATP [peroxisome] | several | - | NME1 | -
HMR_4908_REVNo8: (reversible) (No8) | 1.0522e-06 prot_P22392 [extracellular] + pmet_HMR_4908_REV [peroxisome] -> ADP [cytosol] + ATP [peroxisome] | several | - | NME2 | -
HMR_2412 | (4Z,7Z,10Z,13Z,16Z)-docosapentaenoyl-CoA [cytosol] -> (4Z,7Z,10Z,13Z,16Z)-docosapentaenoyl-CoA [peroxisome] | several | - | - | -
HMR_2412_REV: (reversible) | (4Z,7Z,10Z,13Z,16Z)-docosapentaenoyl-CoA [peroxisome] -> (4Z,7Z,10Z,13Z,16Z)-docosapentaenoyl-CoA [cytosol] | several | - | - | -
DCSPTN1COAtxc: Transport of Docosapentenoylcoa into Peroxisomes. | (4Z,7Z,10Z,13Z,16Z)-docosapentaenoyl-CoA [cytosol] + ATP [cytosol] + H2O [cytosol] -> (4Z,7Z,10Z,13Z,16Z)-docosapentaenoyl-CoA [peroxisome] + ADP [cytosol] + H+ [cytosol] + Pi [cytosol] | several | - | ABCD1 and ABCD2 | -
HMR_1593 | 7alpha,12alpha-dihydroxycholest-4-en-3-one [cytosol] -> 7alpha,12alpha-dihydroxycholest-4-en-3-one [endoplasmic reticulum] | several | - | - | -
HMR_1593_REV: (reversible) | 7alpha,12alpha-dihydroxycholest-4-en-3-one [endoplasmic reticulum] -> 7alpha,12alpha-dihydroxycholest-4-en-3-one [cytosol] | several | - | - | -
XOLDIOLONEATP: Transport of 7Alpha, 12Alpha-Dihydroxycholest-4-En-3-One, Active Transport | 7alpha,12alpha-dihydroxycholest-4-en-3-one [cytosol] + ATP [cytosol] + H2O [cytosol] -> ADP [cytosol] + H+ [cytosol] + Pi [cytosol] + 7alpha,12alpha-dihydroxycholest-4-en-3-one [extracellular] | several | - | ABCB11 or ABCC3 or ABCC11 or ENSG00000276582 | -
HMR_1622 | 3alpha,7alpha,12alpha-trihydroxy-5beta-cholestanate [cytosol] + ATP [cytosol] + H2O [cytosol] -> 3alpha,7alpha,12alpha-trihydroxy-5beta-cholestanate [peroxisome] + ADP [cytosol] + Pi [cytosol] | several | - | ABCD3 | -
HMR_1656 | choloyl-CoA [cytosol] -> choloyl-CoA [peroxisome] | several | - | - | -
HMR_1656_REV: (reversible) | choloyl-CoA [peroxisome] -> choloyl-CoA [cytosol] | several | - | - | -
HMR_7758: HMR 7758 | choloyl-CoA [cytosol] + H+ [inner mitochondria] -> choloyl-CoA [mitochondria] + H+ [mitochondria] | several | - | DBI | -
r2501: ATP-Binding Cassette (ABC) Tcdb:3.A.1.203.3 | ATP [cytosol] + choloyl-CoA [cytosol] + H2O [cytosol] -> ADP [cytosol] + choloyl-CoA [peroxisome] + H+ [cytosol] + Pi [cytosol] | several | - | ABCD1 | -
r0989_REV: Postulated Transport Reaction (reversible) | choloyl-CoA [cytosol] -> choloyl-CoA [endoplasmic reticulum] | several | - | - | -
r0989: Postulated Transport Reaction | choloyl-CoA [endoplasmic reticulum] -> choloyl-CoA [cytosol] | several | - | - | -
HMR_1679 | 5beta-cholestane-3alpha,7alpha-diol [cytosol] -> 5beta-cholestane-3alpha,7alpha-diol [mitochondria] | several | - | - | -
HMR_1679_REV: (reversible) | 5beta-cholestane-3alpha,7alpha-diol [mitochondria] -> 5beta-cholestane-3alpha,7alpha-diol [cytosol] | several | - | - | -
HMR_1695 | 3alpha,7alpha-dihydroxy-5beta-cholestanate [cytosol] -> 3alpha,7alpha-dihydroxy-5beta-cholestanate [endoplasmic reticulum] | several | - | - | -
HMR_1695_REV: (reversible) | 3alpha,7alpha-dihydroxy-5beta-cholestanate [endoplasmic reticulum] -> 3alpha,7alpha-dihydroxy-5beta-cholestanate [cytosol] | several | - | - | -
HMR_1696 | 3alpha,7alpha-dihydroxy-5beta-cholestanate [cytosol] + ATP [cytosol] + H2O [cytosol] -> 3alpha,7alpha-dihydroxy-5beta-cholestanate [peroxisome] + ADP [cytosol] + Pi [cytosol] | several | - | ABCD3 | -
r2518: ATP-Binding Cassette (ABC) Tcdb:3.A.1.203.1 | 3alpha,7alpha-dihydroxy-5beta-cholestanate [cytosol] + ATP [cytosol] + H2O [cytosol] -> 3alpha,7alpha-dihydroxy-5beta-cholestanate [peroxisome] + ADP [cytosol] + H+ [cytosol] + Pi [cytosol] | several | - | ABCD3 | -
DHCHOLESTANATEATP: Transport of 3Alpha, 7Alpha-Dihydroxy-5Beta-Cholestanate, Active Transport | 3alpha,7alpha-dihydroxy-5beta-cholestanate [cytosol] + ATP [cytosol] + H2O [cytosol] -> ADP [cytosol] + H+ [cytosol] + Pi [cytosol] + 3alpha,7alpha-dihydroxy-5beta-cholestanate [extracellular] | several | - | ABCB11 or ABCC3 or ABCC11 or ENSG00000276582 | -
DHCHOLESTANATEt_REV: Transport of 3Alpha, 7Alpha-Dihydroxy-5Beta-Cholestanate, Sodium Symport (reversible) | Na+ [extracellular] + 3alpha,7alpha-dihydroxy-5beta-cholestanate [extracellular] -> 3alpha,7alpha-dihydroxy-5beta-cholestanate [cytosol] + Na+ [cytosol] | several | - | SLC10A1 | -
DHCHOLESTANATEt: Transport of 3Alpha, 7Alpha-Dihydroxy-5Beta-Cholestanate, Sodium Symport | 3alpha,7alpha-dihydroxy-5beta-cholestanate [cytosol] + Na+ [cytosol] -> Na+ [extracellular] + 3alpha,7alpha-dihydroxy-5beta-cholestanate [extracellular] | several | - | SLC10A1 | -
arm_HMR_1694: (arm) | 3alpha,7alpha-dihydroxy-5beta-cholestanate -> pmet_HMR_1694 | cytosol | - | ACAA1 or HADHB or MYO5B or ACAA2 | -
HMR_1694No1: (No1) | 1.8769e-05 prot_P09110 [extracellular] + pmet_HMR_1694 [cytosol] -> 3alpha,7alpha-dihydroxy-5beta-cholestanate [mitochondria] | several | - | ACAA1 | -
arm_HMR_1694_REV: (reversible) (arm) | 3alpha,7alpha-dihydroxy-5beta-cholestanate -> pmet_HMR_1694_REV | mitochondria | - | ACAA1 or HADHB or MYO5B or ACAA2 | -
HMR_1694_REVNo1: (reversible) (No1) | 1.8769e-05 prot_P09110 [extracellular] + pmet_HMR_1694_REV [mitochondria] -> 3alpha,7alpha-dihydroxy-5beta-cholestanate [cytosol] | several | - | ACAA1 | -
HMR_1694_REVNo2: (reversible) (No2) | 1.8769e-05 prot_P55084 [extracellular] + pmet_HMR_1694_REV [mitochondria] -> 3alpha,7alpha-dihydroxy-5beta-cholestanate [cytosol] | several | - | HADHB | -
HMR_1694_REVNo3: (reversible) (No3) | 1.8769e-05 prot_Q9ULV0 [extracellular] + pmet_HMR_1694_REV [mitochondria] -> 3alpha,7alpha-dihydroxy-5beta-cholestanate [cytosol] | several | - | MYO5B | -
HMR_1694_REVNo4: (reversible) (No4) | 1.8769e-05 prot_P42765 [extracellular] + pmet_HMR_1694_REV [mitochondria] -> 3alpha,7alpha-dihydroxy-5beta-cholestanate [cytosol] | several | - | ACAA2 | -
HMR_1694No2: (No2) | 1.8769e-05 prot_P55084 [extracellular] + pmet_HMR_1694 [cytosol] -> 3alpha,7alpha-dihydroxy-5beta-cholestanate [mitochondria] | several | - | HADHB | -
HMR_1694No3: (No3) | 1.8769e-05 prot_Q9ULV0 [extracellular] + pmet_HMR_1694 [cytosol] -> 3alpha,7alpha-dihydroxy-5beta-cholestanate [mitochondria] | several | - | MYO5B | -
HMR_1694No4: (No4) | 1.8769e-05 prot_P42765 [extracellular] + pmet_HMR_1694 [cytosol] -> 3alpha,7alpha-dihydroxy-5beta-cholestanate [mitochondria] | several | - | ACAA2 | -
HMR_1764: HMR 1764 | 27-hydroxycholesterol [cytosol] -> 27-hydroxycholesterol [mitochondria] | several | - | - | -
HMR_1764_REV: (reversible) | 27-hydroxycholesterol [mitochondria] -> 27-hydroxycholesterol [cytosol] | several | - | - | -
HMR_1855 | Na+ [extracellular] + taurocholate [extracellular] -> Na+ [cytosol] + taurocholate [cytosol] | several | - | SLC10A1 | -
TCHOLAt3: ABC Bile Acid Transporter | ATP [cytosol] + H2O [cytosol] + taurocholate [cytosol] -> ADP [cytosol] + H+ [cytosol] + Pi [cytosol] + taurocholate [extracellular] | several | - | ABCB11 or ABCC3 or ABCC11 or ENSG00000276582 | -
TCHOLABCtc: Bile Acid Transport by ABCa8 | ATP [cytosol] + H2O [cytosol] + taurocholate [extracellular] -> ADP [cytosol] + H+ [cytosol] + Pi [cytosol] + taurocholate [cytosol] | several | - | ABCA8 | -
HMR_9581: HMR 9581 | guanidine [cytosol] -> guanidine [extracellular] | several | - | SLC22A3 or SLC22A1 | -
HMR_9582: HMR 9582 | guanidine [extracellular] + H+ [extracellular] -> guanidine [cytosol] + H+ [cytosol] | several | - | SLC47A1 or SLC47A2 | -
HMR_9581_REV: (reversible) | guanidine [extracellular] -> guanidine [cytosol] | several | - | SLC22A3 or SLC22A1 | -
HMR_9583: HMR 9583 | metformin [cytosol] -> metformin [extracellular] | several | - | SLC22A2 or SLC22A1 | -
HMR_9584: HMR 9584 | H+ [extracellular] + metformin [extracellular] -> H+ [cytosol] + metformin [cytosol] | several | - | SLC47A1 or SLC47A2 | -
HMR_9583_REV: (reversible) | metformin [extracellular] -> metformin [cytosol] | several | - | SLC22A2 or SLC22A1 | -
HMR_0194: HMR 0194 | ATP [cytosol] + H2O [cytosol] + tridecylic acid [cytosol] -> ADP [cytosol] + Pi [cytosol] + tridecylic acid [extracellular] | several | - | ABCA1 | -
arm_HMR_0191: (arm) | tridecylic acid -> pmet_HMR_0191 | extracellular | - | SLC27A6 or FABP3 or SLC27A1 or CD36 or SLC27A3 or FABP2 or FABP1 or FABP7 or FABP5 or SLC27A4 or FABP6 or FABP4 or FABP12 or FABP9 or ENSG00000263163 | -
HMR_0191No1: (No1) | 4.6296e-05 prot_Q9Y2P4 [extracellular] + pmet_HMR_0191 [extracellular] -> tridecylic acid [cytosol] | several | - | SLC27A6 | -
HMR_0191No2: (No2) | 4.6296e-05 prot_P05413 [extracellular] + pmet_HMR_0191 [extracellular] -> tridecylic acid [cytosol] | several | - | FABP3 | -
HMR_0191No3: (No3) | 4.6296e-05 prot_Q6PCB7 [extracellular] + pmet_HMR_0191 [extracellular] -> tridecylic acid [cytosol] | several | - | SLC27A1 | -
HMR_0191No4: (No4) | 4.6296e-05 prot_P16671 [extracellular] + pmet_HMR_0191 [extracellular] -> tridecylic acid [cytosol] | several | - | CD36 | -
HMR_0191No5: (No5) | 4.6296e-05 prot_Q5K4L6 [extracellular] + pmet_HMR_0191 [extracellular] -> tridecylic acid [cytosol] | several | - | SLC27A3 | -
HMR_0191No6: (No6) | 4.6296e-05 prot_P12104 [extracellular] + pmet_HMR_0191 [extracellular] -> tridecylic acid [cytosol] | several | - | FABP2 | -
HMR_0191No7: (No7) | 4.6296e-05 prot_P07148 [extracellular] + pmet_HMR_0191 [extracellular] -> tridecylic acid [cytosol] | several | - | FABP1 | -
HMR_0191No8: (No8) | 4.6296e-05 prot_O15540 [extracellular] + pmet_HMR_0191 [extracellular] -> tridecylic acid [cytosol] | several | - | FABP7 | -